A KEGG organism pathway
Organism: Sinorhizobium meliloti RMO17 (Prokaryotes > Bacteria > Alphaproteobacteria > Sinorhizobium)
Projected from a reference pathway through KEGG orthologs, so not all of it need apply to this organism.

Interactions and regulation (reference wiring, genes placed by orthology):
  DU99_03270 [cheA]/DU99_21760 [cheA] activates DU99_03265 [cheY]/DU99_03290 [cheY]/DU99_15065 [cheY] and DU99_03285 [cheB] group (DU99_03285 [cheB], DU99_21755 [cheB], DU99_30740 [cheB], DU99_30735 [cheBR]) by phosphorylation.
  DU99_03285 [cheB] group activates and inhibits DU99_02215 [mcp] group (DU99_02215 [mcp], DU99_02370 [mcp], DU99_03625 [mcp], DU99_04525 [mcp], DU99_10320 [mcp], DU99_12095 [mcp], DU99_16575 [mcp], DU99_21765 [mcp]) by demethylation.
  DU99_02215 [mcp] group activates the complex of DU99_03275 [cheW] group (DU99_03275 [cheW], DU99_12090 [cheW], DU99_16565 [cheW], DU99_21770 [cheW]) + DU99_03270 [cheA]/DU99_21760 [cheA].
  DU99_03265 [cheY]/DU99_03290 [cheY]/DU99_15065 [cheY] acts indirectly on the complex of DU99_03335 [fliN] + DU99_03340 [fliM] + DU99_03330 [fliG].
  The complex of DU99_03335 [fliN] + DU99_03340 [fliM] + DU99_03330 [fliG] acts indirectly on the complex of DU99_03345 [motA] + motB.
  DU99_03295 [cheD] activates DU99_02215 [mcp] group.
  DU99_03280 [cheR]/DU99_21775 [cheR]/DU99_30735 [cheBR] activates and inhibits DU99_02215 [mcp] group by methylation.
  DU99_03335 [fliN] inhibits DU99_03265 [cheY]/DU99_03290 [cheY]/DU99_15065 [cheY] by dephosphorylation.
  D-Ribose activates DU99_00095 [rbsB] group (DU99_00095 [rbsB], DU99_14070 [rbsB], DU99_14130 [rbsB], DU99_14235 [rbsB], DU99_17265 [rbsB], DU99_20370 [rbsB], DU99_22115 [rbsB], DU99_24685 [rbsB], DU99_24875 [rbsB], DU99_25605 [rbsB], DU99_26405 [rbsB], DU99_26660 [rbsB], DU99_27295 [rbsB], DU99_27695 [rbsB], DU99_28150 [rbsB], DU99_28660 [rbsB], DU99_30790 [rbsB]).
  Dipeptide activates DU99_03750 [dppA].

Genes:
  DU99_02215: chemotaxis protein [K03406]
  DU99_02370: chemotaxis protein [K03406]
  DU99_03625: chemotaxis protein [K03406]
  DU99_04525: chemotaxis protein [K03406]
  DU99_10320: chemotaxis protein [K03406]
  DU99_12095: chemotaxis protein [K03406]
  DU99_16575: chemotaxis protein [K03406]
  DU99_21765: chemotaxis protein [K03406]
  DU99_00095: ABC transporter substrate-binding protein [K10439]
  DU99_14070: ABC transporter substrate-binding protein [K10439]
  DU99_14130: ABC transporter substrate-binding protein [K10439]
  DU99_14235: ABC transporter substrate-binding protein [K10439]
  DU99_17265: ABC transporter substrate-binding protein [K10439]
  DU99_20370: ABC transporter substrate-binding protein [K10439]
  DU99_22115: ABC transporter substrate-binding protein [K10439]
  DU99_24685: ABC transporter substrate-binding protein [K10439]
  DU99_24875: ABC transporter substrate-binding protein [K10439]
  DU99_25605: sugar ABC transporter substrate-binding protein [K10439]
  DU99_26405: ABC transporter substrate-binding protein [K10439]
  DU99_26660: sugar ABC transporter substrate-binding protein [K10439]
  DU99_27295: sugar ABC transporter substrate-binding protein [K10439]
  DU99_27695: ABC transporter substrate-binding protein [K10439]
  DU99_28150: sugar ABC transporter substrate-binding protein [K10439]
  DU99_28660: sugar ABC transporter substrate-binding protein [K10439]
  DU99_30790: transporter [K10439]
  DU99_03750: peptide ABC transporter substrate-binding protein [K12368]
  DU99_03270: chemotaxis protein CheA [K03407; EC 2.7.13.3]
  DU99_21760: histidine kinase [K03407; EC 2.7.13.3]
  DU99_03275: chemotaxis protein CheW [K03408]
  DU99_12090: chemotaxis protein CheW [K03408]
  DU99_16565: chemotaxis protein CheW [K03408]
  DU99_21770: chemotaxis protein [K03408]
  DU99_03265: Fis family transcriptional regulator [K03413]
  DU99_03290: chemotaxis protein CheY [K03413]
  DU99_15065: chemotaxis protein CheY [K03413]
  DU99_03285: chemotaxis protein [K03412; EC 3.1.1.61, 3.5.1.44]
  DU99_21755: chemotaxis protein [K03412; EC 3.1.1.61, 3.5.1.44]
  DU99_30740: glutamate methylesterase [K03412; EC 3.1.1.61, 3.5.1.44]
  DU99_30735: chemotaxis protein [K13924; EC 2.1.1.80, 3.1.1.61]
  DU99_03295: chemotaxis protein CheD [K03411; EC 3.5.1.44]
  DU99_03280: chemotaxis protein [K00575; EC 2.1.1.80]
  DU99_21775: chemotaxis protein CheR [K00575; EC 2.1.1.80]
  DU99_03330: flagellar motor switch protein FliG [K02410]
  DU99_03340: flagellar motor switch protein FliM [K02416]
  DU99_03335: flagellar motor switch protein FliN [K02417]
  DU99_03345: Motility protein A [K02556]
  motB (DU99_03445): flagellar motor protein MotB [K02557]

The pathway described above: Bacterial chemotaxis - Sinorhizobium meliloti RMO17
KEGG pathway smer02030
Class: Cellular Processes > Cell motility

Chemotaxis is the process by which cells sense chemical gradients in their environment and then move towards more favorable conditions. In chemotaxis, events at the receptors control autophosphorylation of the CheA histidine kinase, and the phosphohistidine is the substrate for the response regulator CheY, which catalyzes the transfer of the phosphoryl group to a conserved aspartate. The resulting CheY-P can interact with the switch mechanism in the motor. This interaction causes a change in behavior, such as in direction or speed of rotation of flagella.
